One subsystem of 1349.246 (emmamglass/ProbioticsAndWomensHealth), a genome-scale metabolic model of Streptococcus uberis: 10 reactions and 9 genes.
The model file names no subsystems; reactions are grouped by the subsystem or pathway that their identifiers have in BiGG, VMH, KEGG or MetaCyc, so a group may be only a fragment of its pathway.
Gene identifiers with a prefix, such as sub:SUB1206, appear to be sequence matches in KEGG and can belong to other species.

1. beta-D-glucuronoside glucuronosohydrolase, EC 3.2.1.31
   Glucuronide + H2O <-> Alcohol + beta-D-Glucuronic acid  (cytosol)
   Genes: sub:SUB1206

2. D-glucuronate aldose-ketose-isomerase, EC 5.3.1.12
   beta-D-Glucuronic acid <-> D-Fructuronate  (cytosol)
   Genes: sub:SUB1203

3. 3-dehydro-L-gulonate-6-phosphate carboxy-lyase, EC 4.1.1.85
   3-keto-L-gulonate-6-phosphate + H+ -> L-Xylulose 5-phosphate + CO2  (cytosol)
   Genes: sub:SUB1724

4. Ribulose Phosphate 3 Epimerase, EC 5.-.-.-, 5.1.3.1, 5.1.3.22
   L-ribulose-5-phosphate <-> L-Xylulose 5-phosphate  (cytosol)
   Genes: sub:SUB1723

5. GALU, EC 2.7.7.9
   UTP + Glucose-1-phosphate <-> PPi + UDP-glucose  (cytosol)
   Genes: sub:SUB1692

6. D-Galacturonate aldose-ketose-isomerase, EC 5.3.1.12
   galacturonate <-> D-Tagaturonate  (cytosol)
   Genes: sub:SUB1203

7. L-ribulose-5-phosphate 4-epimerase, EC 5.1.3.4
   L-ribulose-5-phosphate <-> D-Xylulose5-phosphate  (cytosol)
   Genes: sub:SUB1722

8. D-xylose:NADP+ 1-oxidoreductase, EC 1.1.1.179
   beta-D-Xylose + NADP <-> D-Xylonolactone + NADPH + H+  (cytosol)
   Genes: pta:HPL003_12505

9. D-mannonate hydro-lyase, EC 4.2.1.8
   D-Mannonate -> H2O + 2-keto-3-deoxygluconate  (cytosol)
   Genes: sub:SUB1202

10. 2-Dehydro-3-deoxy-D-gluconate:NAD+ 5-oxidoreductase, EC 1.1.1.125, 1.1.1.127
   2-keto-3-deoxygluconate + NAD <-> 2,5-Diketo-3-deoxy-D-gluconate + NADH + H+  (cytosol)
   Genes: swa:A284_11480

Genes: sub:SUB1206, swa:A284_11480, sub:SUB1724, sub:SUB1692, sub:SUB1203, sub:SUB1722, sub:SUB1723, pta:HPL003_12505, sub:SUB1202

Subsystem: Pentose and glucuronate interconversions